Fatty acid activation in Bacteroides vulgatus ATCC 8482
Subsystem of EMBL GEMs Bacteroides vulgatus ATCC 8482, a genome-scale metabolic model of Bacteroides vulgatus ATCC 8482. It holds 3 reactions and 2 genes.
The model file names no subsystems; reactions are grouped by the subsystem or pathway that their identifiers have in BiGG, VMH, KEGG or MetaCyc, so a group may be only a fragment of its pathway.

1. Fatty acid  CoA ligase  hexadecanoate, EC 6.2.1.3
   ATP + CoA + Hexadecanoate (n-C16:0) -> AMP + Palmitoyl-CoA (n-C16:0CoA) + Diphosphate  (cytosol)
   Genes: BVU_RS07510 or BVU_RS13680

2. Fatty acid  CoA ligase  hexadecenoate
   ATP + CoA + Hexadecenoate (n-C16:1) -> AMP + Hexadecenoyl-CoA (n-C16:1CoA) + Diphosphate  (cytosol)
   Genes: BVU_RS13680

3. Fatty acid  CoA ligase  octadecenoate
   ATP + CoA + Octadecenoate (n-C18:1) -> AMP + Octadecenoyl-CoA (n-C18:1CoA) + Diphosphate  (cytosol)
   Genes: BVU_RS13680

Genes: BVU_RS07510, BVU_RS13680